1496.3067.PATRIC.KEGGprot.bhi (csbl/cdifficile_diet_interactions): Benzoate degradation
Organism: an organism or community that the file does not name
4 reactions and 10 genes.
The model file names no subsystems; reactions are grouped by the subsystem or pathway that their identifiers have in BiGG, VMH, KEGG or MetaCyc, so a group may be only a fragment of its pathway.
Gene identifiers with a prefix, such as vbc:C5Q97_18630, appear to be sequence matches in KEGG and can belong to other species.

1. 4-Carboxymuconolactone carboxy-lyase (rxn02483_c), EC 4.1.1.44
   4-Carboxymuconolactone + H+ → 3-oxoadipate-enol-lactone + CO2  (cytosol)
   Genes: vbc:C5Q97_18630 or mhu:Mhun_2735 or rsc:RCFBP_11121 or aur:HMPREF9243_0123

2. 4-Carboxymethylbut-3-en-4-olide enol-lactonohydrolase (rxn02144_c), EC 3.1.1.24
   3-oxoadipate-enol-lactone + H2O ⇌ 3-Oxoadipate + H+  (cytosol)
   Genes: bcl:ABC1120 or fsu:Fisuc_1824 or pmat:BBI11_05290 or hru:Halru_2066

3. 2,5-Dihydro-5-oxofuran-2-acetate lyase (decyclizing) (rxn15641_c), EC 5.5.1.1
   cis,cis-Muconate + H+ ⇌ (+)-Muconolactone  (cytosol)
   Genes: bkw:BkAM31D_16425

4. 2-Hydroxymuconate-Semialdehyde Formylhydrolase (rxn01896_c), EC 3.7.1.9
   2-Hydroxymuconic semialdehyde + H2O → Formate + H+ + Oxopent-4-enoate  (cytosol)
   Genes: pnp:IJ22_48610

Genes: vbc:C5Q97_18630, mhu:Mhun_2735, rsc:RCFBP_11121, aur:HMPREF9243_0123, bkw:BkAM31D_16425, bcl:ABC1120, fsu:Fisuc_1824, pmat:BBI11_05290, hru:Halru_2066, pnp:IJ22_48610